Pathway: Microbial metabolism in diverse environments - Mesomycoplasma hyorhinis DBS 1050
KEGG pathway mhv01120
Organism: Mesomycoplasma hyorhinis DBS 1050 (Prokaryotes > Bacteria > Mycoplasmatota > Mesomycoplasma)
Derived from the reference map by orthology, which does not show that the pathway is active here.
Class: Pathway map

[Phosphate acetyltransferase-acetate kinase pathway, acetyl-CoA => acetate (module M00579, complete in this genome)]
Step 1: Acetyl-CoA <=> Acetyl phosphate. Acetyl-CoA + Orthophosphate <=> CoA + Acetyl phosphate (R00230, EC 2.3.1.8). Catalysed by phosphate acetyltransferase: pta (Q453_0310).
Step 2: Acetyl phosphate <=> Acetate. ATP + Acetate <=> ADP + Acetyl phosphate (R00315, EC 2.7.2.1). Catalysed by acetate kinase: ackA (Q453_0309).

[Reductive pentose phosphate cycle (Calvin cycle) (module M00165, partly present)]
Step 1: CO2 + D-Ribulose 1,5-bisphosphate <=> 3-Phospho-D-glycerate. Reaction R00024. No gene is listed for this step.
Step 2: 3-Phospho-D-glycerate <=> 3-Phospho-D-glyceroyl phosphate. ATP + 3-Phospho-D-glycerate <=> ADP + 3-Phospho-D-glyceroyl phosphate (R01512, EC 2.7.2.3). Catalysed by phosphoglycerate kinase: pgk (Q453_0490).
Step 3: 3-Phospho-D-glyceroyl phosphate <=> D-Glyceraldehyde 3-phosphate. D-Glyceraldehyde 3-phosphate + Orthophosphate + NAD+ <=> 3-Phospho-D-glyceroyl phosphate + NADH + H+ (R01061, EC 1.2.1.12). Catalysed by glyceraldehyde 3-phosphate dehydrogenase (phosphorylating): gap (Q453_0721).
Step 4: D-Glyceraldehyde 3-phosphate <=> Glycerone phosphate (R01015, EC 5.3.1.1). Catalysed by triosephosphate isomerase (TIM): tpiA (Q453_0177).
Step 5: D-Glyceraldehyde 3-phosphate + Glycerone phosphate <=> D-Fructose 1,6-bisphosphate. D-Fructose 1,6-bisphosphate <=> Glycerone phosphate + D-Glyceraldehyde 3-phosphate (R01068, EC 4.1.2.13). Catalysed by fructose-bisphosphate aldolase, class II: fba (Q453_0104).
Step 6: D-Fructose 1,6-bisphosphate <=> D-Fructose 6-phosphate. Reaction R00762. No gene is listed for this step.
Step 7: D-Fructose 6-phosphate + D-Glyceraldehyde 3-phosphate <=> D-Erythrose 4-phosphate + D-Xylulose 5-phosphate (R01067, EC 2.2.1.1). Catalysed by transketolase: tkt (Q453_0238).
Step 8: D-Erythrose 4-phosphate + Glycerone phosphate <=> Sedoheptulose 1,7-bisphosphate. Sedoheptulose 1,7-bisphosphate <=> Glycerone phosphate + D-Erythrose 4-phosphate (R01829, EC 4.1.2.13). Catalysed by fructose-bisphosphate aldolase, class II: fba.
Step 9: From the product of step 7: D-Erythrose 4-phosphate + D-Fructose 6-phosphate <=> Sedoheptulose 7-phosphate + D-Glyceraldehyde 3-phosphate. Reaction R08575. No gene is listed for this step.
Step 10: From the product of step 8: Sedoheptulose 1,7-bisphosphate <=> Sedoheptulose 7-phosphate. Reaction R01845. No gene is listed for this step.
Step 11: Sedoheptulose 7-phosphate + D-Glyceraldehyde 3-phosphate <=> D-Ribose 5-phosphate + D-Xylulose 5-phosphate (R01641, EC 2.2.1.1). Catalysed by transketolase: tkt.
Step 12: D-Ribose 5-phosphate <=> D-Ribulose 5-phosphate (R01056, EC 5.3.1.6). Catalysed by ribose 5-phosphate isomerase B: rpiB (Q453_0748).
Step 13: From the product of step 11: D-Xylulose 5-phosphate <=> D-Ribulose 5-phosphate. D-Ribulose 5-phosphate <=> D-Xylulose 5-phosphate (R01529, EC 5.1.3.1). Catalysed by ribulose-phosphate 3-epimerase: rpe (Q453_0469).
Step 14: D-Ribulose 5-phosphate <=> D-Ribulose 1,5-bisphosphate. Reaction R01523. No gene is listed for this step.

[Pentose phosphate pathway (Pentose phosphate cycle) (module M00004, partly present)]
Step 1: beta-D-Glucose 6-phosphate <=> D-Glucono-1,5-lactone 6-phosphate. Reaction R02736 or R10907. No gene is listed for this step.
Step 2: D-Glucono-1,5-lactone 6-phosphate <=> 6-Phospho-D-gluconate. Reaction R02035. No gene is listed for this step.
Step 3: 6-Phospho-D-gluconate <=> D-Ribulose 5-phosphate. Reaction R01528 or R10221. No gene is listed for this step.
Step 4: D-Ribulose 5-phosphate <=> D-Xylulose 5-phosphate. Reaction R01529 (rpe), as in step 13 of module M00165.
Step 5: From the product of step 3: D-Ribulose 5-phosphate <=> D-Ribose 5-phosphate. Reaction R01056 (rpiB), as in step 12 of module M00165.
Step 6: D-Ribose 5-phosphate + D-Xylulose 5-phosphate <=> Sedoheptulose 7-phosphate + D-Glyceraldehyde 3-phosphate. Reaction R01641 (tkt), as in step 11 of module M00165.
Step 7: Sedoheptulose 7-phosphate + D-Glyceraldehyde 3-phosphate <=> D-Erythrose 4-phosphate + D-Fructose 6-phosphate. Reaction R08575. No gene is listed for this step.
Step 8: D-Erythrose 4-phosphate + D-Xylulose 5-phosphate <=> D-Fructose 6-phosphate + D-Glyceraldehyde 3-phosphate. Reaction R01067 (tkt), as in step 7 of module M00165.
Step 9: D-Fructose 6-phosphate <=> alpha-D-Glucose 6-phosphate. alpha-D-Glucose 6-phosphate <=> D-Fructose 6-phosphate (R13199, EC 5.3.1.9). Catalysed by glucose-6-phosphate isomerase: pgi (Q453_0686), Q453_0687.
Step 10: alpha-D-Glucose 6-phosphate <=> beta-D-Glucose 6-phosphate (R02739, EC 5.3.1.9). Catalysed by glucose-6-phosphate isomerase: pgi, Q453_0687.

[Ascorbate degradation, ascorbate => D-xylulose-5P (module M00550, partly present)]
Step 1: Ascorbate <=> L-Ascorbate 6-phosphate. Protein N(pi)-phospho-L-histidine + Ascorbate <=> Protein histidine + L-Ascorbate 6-phosphate (R07671, EC 2.7.1.194). Catalysed by ascorbate PTS system EIIA or EIIAB component: ulaC (Q453_0519); ascorbate PTS system EIIB component: ulaB (Q453_0520); ascorbate PTS system EIIC component: ulaA (Q453_0521).
Step 2: L-Ascorbate 6-phosphate <=> 3-Dehydro-L-gulonate 6-phosphate. Reaction R07677. No gene is listed for this step.
Step 3: 3-Dehydro-L-gulonate 6-phosphate <=> L-Xylulose 5-phosphate. 3-Dehydro-L-gulonate 6-phosphate + H+ <=> L-Xylulose 5-phosphate + CO2 (R07125, EC 4.1.1.85). Catalysed by 3-dehydro-L-gulonate-6-phosphate decarboxylase: Q453_0518.
Step 4: L-Xylulose 5-phosphate <=> L-Ribulose 5-phosphate. L-Ribulose 5-phosphate <=> L-Xylulose 5-phosphate (R03244, EC 5.1.3.22). Catalysed by L-ribulose-5-phosphate 3-epimerase: sgaU (Q453_0517).
Step 5: L-Ribulose 5-phosphate <=> D-Xylulose 5-phosphate (R05850, EC 5.1.3.4). Catalysed by L-ribulose-5-phosphate 4-epimerase: araD (Q453_0516).

[Further reactions]
- Glycine <=> L-Serine. 5,10-Methylenetetrahydrofolate + Glycine + H2O <=> Tetrahydrofolate + L-Serine (R00945, EC 2.1.2.1). Catalysed by glycine hydroxymethyltransferase: glyA (Q453_0179).
- 2-Phospho-D-glycerate <=> Phosphoenolpyruvate. 2-Phospho-D-glycerate <=> Phosphoenolpyruvate + H2O (R00658, EC 4.2.1.11). Catalysed by enolase 1/2/3: eno (Q453_0533).
- D-Fructose 6-phosphate <=> D-Fructose 1,6-bisphosphate. ATP + D-Fructose 6-phosphate <=> ADP + D-Fructose 1,6-bisphosphate (R00756, EC 2.7.1.11). Catalysed by 6-phosphofructokinase 1: pfkA (Q453_0625).
- Pyruvate <=> Phosphoenolpyruvate. ATP + Pyruvate <=> ADP + Phosphoenolpyruvate (R00200, EC 2.7.1.40). Catalysed by pyruvate kinase: pyk (Q453_0575).
- Pyruvate <=> Acetyl-CoA. Pyruvate + CoA + NAD+ <=> Acetyl-CoA + CO2 + NADH + H+ (R00209, EC 1.2.1.104). Catalysed by pyruvate dehydrogenase E1 component subunit alpha: pdhA (Q453_0587); pyruvate dehydrogenase E1 component subunit beta: pdhB (Q453_0586); dihydrolipoyl dehydrogenase: Q453_0009, lpdA (Q453_0584); pyruvate dehydrogenase E2 component (dihydrolipoyllysine-residue acetyltransferase): pdhC (Q453_0585).
- 2-Oxoglutarate <=> Succinyl-CoA. 2-Oxoglutarate + CoA + NAD+ <=> Succinyl-CoA + CO2 + NADH + H+ (R08549, EC 1.2.1.105). Catalysed by dihydrolipoyl dehydrogenase: Q453_0009, lpdA.
- L-Glutamate <=> L-Glutamyl-tRNA(Glu). tRNA(Glu) + L-Glutamate + ATP <=> L-Glutamyl-tRNA(Glu) + Diphosphate + AMP (R05578, EC 6.1.1.17). Catalysed by glutamyl-tRNA synthetase: gltX (Q453_0287).
- D-Ribose 5-phosphate <=> 5-Phospho-alpha-D-ribose 1-diphosphate. ATP + D-Ribose 5-phosphate <=> AMP + 5-Phospho-alpha-D-ribose 1-diphosphate (R01049, EC 2.7.6.1). Catalysed by ribose-phosphate pyrophosphokinase: prs (Q453_0129).
- L-Serine <=> 5,10-Methylenetetrahydromethanopterin. L-Serine + 5,6,7,8-Tetrahydromethanopterin <=> 5,10-Methylenetetrahydromethanopterin + Glycine + H2O (R09099, EC 2.1.2.1). Catalysed by glycine hydroxymethyltransferase: glyA.
- 2-Phospho-D-glycerate <=> 3-Phospho-D-glycerate (R01518, EC 5.4.2.12). Catalysed by 2,3-bisphosphoglycerate-independent phosphoglycerate mutase: gpmI (Q453_0695).
- alpha-D-Glucose 6-phosphate <=> beta-D-Fructose 6-phosphate (R02740, EC 5.3.1.9). Catalysed by glucose-6-phosphate isomerase: pgi, Q453_0687.
- 3'-Phosphoadenylyl sulfate <=> Adenylyl sulfate. 3'-Phosphoadenylyl sulfate + H2O <=> Adenylyl sulfate + Orthophosphate (R00508, EC 3.1.3.7). Catalysed by bifunctional oligoribonuclease and PAP phosphatase NrnA: Q453_0007.
- D-Fructose 1-phosphate <=> Glycerone phosphate. D-Fructose 1-phosphate <=> Glycerone phosphate + D-Glyceraldehyde (R02568, EC 4.1.2.13). Catalysed by fructose-bisphosphate aldolase, class II: fba.
- beta-D-Glucose <=> beta-D-Glucose 6-phosphate. ATP + beta-D-Glucose <=> ADP + beta-D-Glucose 6-phosphate (R01600, EC 2.7.1.2). Catalysed by glucokinase: Q453_0186.
- alpha-D-Glucose <=> alpha-D-Glucose 6-phosphate. ATP + alpha-D-Glucose <=> ADP + alpha-D-Glucose 6-phosphate (R01786, EC 2.7.1.2). Catalysed by glucokinase: Q453_0186.
- D-Fructose <=> D-Fructose 1-phosphate. Protein N(pi)-phospho-L-histidine + D-Fructose <=> Protein histidine + D-Fructose 1-phosphate (R03232, EC 2.7.1.202). Catalysed by fructose PTS system EIIBC or EIIC component: fruA (Q453_0385).
- D-Allose 6-phosphate <=> D-Allulose 6-phosphate (R09030, EC 5.3.1.6). Catalysed by ribose 5-phosphate isomerase B: rpiB.

[Modules complete in this genome]
- Phosphate acetyltransferase-acetate kinase pathway, acetyl-CoA => acetate (M00579)
